Drug metabolism in Salmonella enterica subsp enterica serovar Agona str 14 E 05
Subsystem of AGORA2 Salmonella enterica subsp enterica serovar Agona str 14 E 05, a genome-scale metabolic model of Salmonella enterica subsp enterica serovar Agona str 14 E 05, version 2.01. It holds 11 reactions and 2 genes.

reaction | equation | compartment | EC | gene rule | PMID
AC5ASAc: 5-aminosalicylic acid acetylation | 5-Aminosalicylic Acid (Mesalamine) + Acetyl-CoA → N-Acetyl-5-Aminosalicylic Acid + CoA | cytosol | - | 1265659.3.2844_48.peg | -
CAP_NRepp: Chloramphenicol Microbiota nitroreduction, periplasmatic | Chloramphenicol [periplasm] + H+ [cytosol] + NADPH [cytosol] ⇌ H2O [cytosol] + NADP+ [cytosol] + Nitrosochloramphenicol [periplasm] | several | - | - | -
CCOuqpp: Cytochrome Cbb3 oxidase (Ubiquinol), periplasmatic | 4 H+ [cytosol] + 0.5 O2 [cytosol] + Ubiquinol-8 [cytosol] → H2O [cytosol] + 4 H+ [periplasm] + Ubiquinone-8 [cytosol] | several | - | - | -
CZP_NRepp: Clonazepam Microbiota nitroreduction, periplasmatic | Clonazepam [periplasm] + 3 H+ [cytosol] + 3 NADPH [cytosol] ⇌ 7-Aminoclonazepam [periplasm] + 2 H2O [cytosol] + 3 NADP+ [cytosol] | several | - | - | -
FCSND: Cytosine Deaminase (5-Fluorocytosine) | 5-Fluorocytosine + H2O + H+ → 5-Fluorouracil + Ammonium | cytosol | - | 1265659.3.1667.peg | -
HKtpp: H+/K+ Gastric/Non-Gastric P-ATPase And ABC ATPase, periplasmatic | ATP [cytosol] + H2O [cytosol] + potassium [periplasm] → ADP [cytosol] + H+ [periplasm] + potassium [cytosol] + phosphate [cytosol] | several | 3.6.3.10, 3.6.3.12 | - | -
ISNZDAc: 5-aminosalicylic acid acetylation | Acetyl-CoA + Isoniazid ⇌ N-Acetylisoniazid + CoA | cytosol | - | 1265659.3.2844_48.peg | -
NZP_NRepp: Nitrazepam Microbiota nitroreduction, periplasmatic | 3 H+ [periplasm] + 3 NADPH [cytosol] + Nitrazepam, Benzalin, Neozepam [periplasm] ⇌ 7-Amino Nitrozepam [periplasm] + 2 H2O [periplasm] + 3 NADP+ [cytosol] | several | - | - | -
SELRdmqpp: Selenate reductase (2-demethylmenaquinone), periplasmatic | 2-Demethylmenaquinol 8 [cytosol] + selenate [periplasm] → 2-Demethylmenaquinone 8 [cytosol] + H2O [periplasm] + selenite [periplasm] | several | - | - | -
SELRmqpp: Selenate reductase (Menaquinol), periplasmatic | Menaquinol 8 [cytosol] + selenate [periplasm] → H2O [periplasm] + Menaquinone 8 [cytosol] + selenite [periplasm] | several | - | - | -
THD2pp: NAD(P) transhydrogenase, periplasmatic | 2 H+ [periplasm] + NADH [cytosol] + NADP+ [cytosol] → 2 H+ [cytosol] + NAD+ [cytosol] + NADPH [cytosol] | several | 1.6.1.1 | - | -